results_no_weight_file (opencobra/cobratoolbox): superpathway of purines degradation in plants
Organism: Escherichia coli str. K-12 substr. MG1655
3 reactions.
The model file names no subsystems; reactions are grouped by the subsystem or pathway that their identifiers have in BiGG, VMH, KEGG or MetaCyc, so a group may be only a fragment of its pathway.

- gsn + H2O <=> xtsn + NH3 in the cytosol. Guanosine aminohydrolase, no gene assigned.
- gsn + H2O <=> xtsn + NH3 in the extracellular space. Guanosine aminohydrolase, no gene assigned.
- gsn + H2O <=> xtsn + NH3 in the periplasm. Guanosine aminohydrolase, no gene assigned.